Glycerophospholipid metabolism in Lactobacillus jensenii
Subsystem of 109790.33 (emmamglass/ProbioticsAndWomensHealth), a genome-scale metabolic model of Lactobacillus jensenii. It holds 9 reactions and 9 genes.
The model file names no subsystems; reactions are grouped by the subsystem or pathway that their identifiers have in BiGG, VMH, KEGG or MetaCyc, so a group may be only a fragment of its pathway.
Identifiers like lje:BUE77_03885 are KEGG genes, often of other species, which seem to stand in for this genome's matching genes.

1. CTP:phosphatidate cytidyltransferase, EC 2.7.7.41
   1,2-diacyl-sn-glycerol 3-phosphate + CTP <=> CDP-diacylglycerol + PPi  (cytosol)
   Genes: lje:BUE77_03885

2. CDPdiacylglycerol:sn-glycerol-3-phosphate 3-phosphatidyltransferase, EC 2.7.8.5
   Glycerol-3-phosphate + CDP-diacylglycerol <=> CMP + H+ + Phosphatidylglycerophosphate  (cytosol)
   Genes: lje:BUE77_03150

3. Phosphatidylglycerophosphate phosphohydrolase, EC 3.1.3.27
   Phosphatidylglycerophosphate + H2O <=> Phosphatidylglycerol + Phosphate  (cytosol)
   Genes: bpu:BPUM_2891

4. cardiolipin synthase, EC 2.7.8.-
   2 Phosphatidylglycerol <=> Cardiolipin + Glycerol  (cytosol)
   Genes: lje:BUE77_08065 or xph:XppCFBP6546_13635

5. Glycerophosphodiester phosphodiesterase (Glycerophosphoethanolamine), EC 3.1.4.2, 3.1.4.46
   Glycerophosphoethanolamine + H2O => Aminoethanol + H+ + Glycerol-3-phosphate  (cytosol)
   Genes: lke:WANG_0136 or bcf:bcf_13095

6. CTP:sn-glycerol-3-phosphate cytidylyltransferase, EC 2.7.7.39
   CTP + Glycerol-3-phosphate <=> CDPglycerol + PPi  (cytosol)
   Genes: lje:BUE77_07310

7. 1.1.1.8-RXN, EC 1.1.1.94
   NAD + Glycerol-3-phosphate <=> NADH + H+ + Glycerone-phosphate  (cytosol)
   Genes: lje:BUE77_03215

8. Glycerol-3-Phosphate Dehydrogenase (Nad(P)+)-(Nadp), EC 1.1.1.94
   NADP + Glycerol-3-phosphate <=> NADPH + H+ + Glycerone-phosphate  (cytosol)
   Genes: lje:BUE77_03215

9. Sn-Glycero-3-Phosphocholine Glycerophosphohydrolase, EC 3.1.4.2, 3.1.4.46
   Glycerophosphocholine + H2O => Choline + H+ + Glycerol-3-phosphate  (cytosol)
   Genes: lke:WANG_0136 or bcf:bcf_13095

Genes: bpu:BPUM_2891, lje:BUE77_07310, lje:BUE77_03215, lje:BUE77_03885, lje:BUE77_08065, xph:XppCFBP6546_13635, lke:WANG_0136, bcf:bcf_13095, lje:BUE77_03150